Cardiolipin Biosynthesis CL(13:0/a-13:0/i-13:0/17:0) (PW197967)

Organism: Homo sapiens
Category: Metabolic

Description
Cardiolipin (CL) is an important component of the inner mitochondrial membrane where it constitutes about 20% of the total lipid composition. It is essential for the optimal function of numerous enzymes that are involved in mitochondrial energy metabolism (Wikipedia). Cardiolipin biosynthesis occurs mainly in the mitochondria, but there also exists an alternative synthesis route for CDP-diacylglycerol that takes place in the endoplasmic reticulum. This second route may supplement this pathway. All membrane-localized enzymes are coloured dark green in the image. First, dihydroxyacetone phosphate (or glycerone phosphate) from glycolysis is used by the cytosolic enzyme glycerol-3-phosphate dehydrogenase [NAD(+)] to synthesize sn-glycerol 3-phosphate. Second, the mitochondrial outer membrane enzyme glycerol-3-phosphate acyltransferase esterifies an acyl-group to the sn-1 position of sn-glycerol 3-phosphate to form 1-acyl-sn-glycerol 3-phosphate (lysophosphatidic acid or LPA). Third, the enzyme 1-acyl-sn-glycerol-3-phosphate acyltransferase converts LPA into phosphatidic acid (PA or 1,2-diacyl-sn-glycerol 3-phosphate) by esterifying an acyl-group to the sn-2 position of the glycerol backbone. PA is then transferred to the inner mitochondrial membrane to continue cardiolipin synthesis. Fourth, magnesium-dependent phosphatidate cytidylyltransferase catalyzes the conversion of PA into CDP-diacylglycerol. Fifth, CDP-diacylglycerol--glycerol-3-phosphate 3-phosphatidyltransferase synthesizes phosphatidylglycerophosphate (PGP). Sixth, phosphatidylglycerophosphatase and protein-tyrosine phosphatase dephosphorylates PGP to form phosphatidylglycerol (PG). Last, cardiolipin synthase catalyzes the synthesis of cardiolipin by transferring a phosphatidyl group from a second CDP-diacylglycerol to PG. It requires a divalent metal cation cofactor.

Proteins
Glycerol-3-phosphate dehydrogenase [NAD(+)], cytoplasmic (GPD1, P21695); 1-Acyl-sn-glycerol-3-phosphate acyltransferase epsilon (AGPAT5, Q9NUQ2); Phosphatidate cytidylyltransferase 2 (CDS2, O95674); CDP-diacylglycerol--glycerol-3-phosphate 3-phosphatidyltransferase, mitochondrial (PGS1, Q32NB8); Phosphatidylglycerophosphatase and protein-tyrosine phosphatase 1 (PTPMT1, Q8WUK0); Cardiolipin synthase (CRLS1, Q9UJA2); Glycerol-3-phosphate acyltransferase

Genes in the diagram
GPAM

Metabolites
Anteisotridecanoyl-CoA; Coenzyme A; Cytidine monophosphate; Cytidine triphosphate; Dihydroxyacetone phosphate; Glycerol 3-phosphate; Hydrogen Ion; NAD; NADH; PG(16:0/16:0); Phosphate; Pyrophosphate; Tridecanoyl-CoA; Water

Reactions among these elements
1. Dihydroxyacetone phosphate + NADH => Glycerol 3-phosphate + NAD; catalyst: Glycerol-3-phosphate dehydrogenase [NAD(+)], cytoplasmic (GPD1)

References
PMID 16678169, PMID 21173190, PMID 22409430, PMID 18238778